palmitoleate biosynthesis I (from (5Z)-dodec-5-enoate) in an organism or community that the file does not name
Subsystem of GCA_014131695.1 (dienerlab/2026_strain_course), a genome-scale metabolic model of an organism or community that the file does not name. It holds 76 reactions and 6 genes.

1. Dodecanoyl-[acyl-carrier protein]:malonyl-CoA C-acyltransferase(decarboxylating, oxoacyl- and enoyl-reducing), EC 1.3.1.9
   H+ + NADH + (2E)-Dodecenoyl-[acp] => NAD + Dodecanoyl-ACP  (cytosol)
   Genes: CP036346_1_500

2. dodecanoyl-[acyl-carrier-protein]:malonyl-[acyl-carrier-protein] C-acyltransferase (decarboxylating), EC 2.3.1.179, 2.3.1.41
   H+ + Dodecanoyl-ACP + Malonyl-acyl-carrierprotein- => CO2 + 3-oxotetradecanoyl-acp + ACP  (cytosol)
   Genes: CP036346_1_499 or CP036346_1_504

3. (3R)-3-Hydroxytetradecanoyl-[acyl-carrier-protein]:NADP+ oxidoreductase, EC 1.1.1.100
   NADP + HMA <=> H+ + NADPH + 3-oxotetradecanoyl-acp  (cytosol)
   Genes: CP036346_1_503

4. Dodecanoyl-[acyl-carrier-protein] hydrolase, EC 3.1.2.21
   H2O + Dodecanoyl-ACP => H+ + ACP + ddca  (cytosol)
   Genes: CP036346_1_1387 or CP036346_1_1587

5. (3R)-3-Hydroxybutanoyl-[acyl-carrier-protein] hydro-lyase, EC 4.2.1.59
   (R)-3-Hydroxybutanoyl-[acyl-carrier protein] => H2O + But-2-enoyl-[acyl-carrier protein]  (cytosol)

6. Butyryl-[acyl-carrier protein]:malonyl-CoA C-acyltransferase(decarboxylating, oxoacyl- and enoyl-reducing), EC 1.3.1.9
   H+ + NADH + But-2-enoyl-[acyl-carrier protein] => NAD + Butyryl-ACP  (cytosol)
   Genes: CP036346_1_500

7. butyryl-[acyl-carrier protein]:malonyl-[acyl-carrier-protein] C-acyltransferase (decarboxylating), EC 2.3.1.179, 2.3.1.41
   H+ + Butyryl-ACP + Malonyl-acyl-carrierprotein- => CO2 + 3-Oxohexanoyl-[acp] + ACP  (cytosol)
   Genes: CP036346_1_499 or CP036346_1_504

8. (3R)-3-Hydroxyhexanoyl-[acyl-carrier-protein]:NADP+ oxidoreductase, EC 1.1.1.100
   NADP + D-3-Hydroxyhexanoyl-[acp] <=> H+ + NADPH + 3-Oxohexanoyl-[acp]  (cytosol)
   Genes: CP036346_1_503

9. 3-hydroxyacyl-[acyl-carrier-protein] dehydratase (n-C4:0), EC 4.2.1.59
   (R)-3-Hydroxyacyl-[acyl-carrier protein] <=> H2O + But-2-enoyl-[acyl-carrier protein]  (cytosol)

10. (3R)-3-Hydroxybutanoyl-[acyl-carrier-protein] hydro-lyase, EC 4.2.1.59
   D-3-Hydroxyhexanoyl-[acp] <=> H2O + (2E)-Hexenoyl-[acp]  (cytosol)

11. Hexanoyl-[acyl-carrier protein]:malonyl-CoA C-acyltransferase(decarboxylating, oxoacyl- and enoyl-reducing), EC 1.3.1.9
   H+ + NADH + (2E)-Hexenoyl-[acp] => NAD + Hexanoyl-ACP  (cytosol)
   Genes: CP036346_1_500

12. hexanoyl-[acyl-carrier protein]:malonyl-[acyl-carrier-protein] C-acyltransferase (decarboxylating), EC 2.3.1.179, 2.3.1.41
   H+ + Hexanoyl-ACP + Malonyl-acyl-carrierprotein- => CO2 + 3-oxooctanoyl-acp + ACP  (cytosol)
   Genes: CP036346_1_499 or CP036346_1_504

13. (3R)-3-Hydroxyoctanoyl-[acyl-carrier-protein]:NADP+ oxidoreductase, EC 1.1.1.100
   NADP + (R)-3-Hydroxyoctanoyl-[acyl-carrier protein] <=> H+ + NADPH + 3-oxooctanoyl-acp  (cytosol)
   Genes: CP036346_1_503

14. (3R)-3-Hydroxypalmitoyl-[acyl-carrier-protein] hydro-lyase, EC 4.2.1.59
   R-3-hydroxypalmitoyl-acyl-carrierprotein- <=> H2O + (2E)-Hexadecenoyl-[acp]  (cytosol)

15. Hexadecanoyl-[acyl-carrier protein]:malonyl-CoA C-acyltransferase(decarboxylating, oxoacyl- and enoyl-reducing), EC 1.3.1.9
   H+ + NADH + (2E)-Hexadecenoyl-[acp] => NAD + hexadecanoyl-acp  (cytosol)
   Genes: CP036346_1_500

16. trans hexadecenoyl-[acp] reductase, EC 1.3.1.9
   H+ + NADH + (2E)-Hexadecenoyl-[acp] => NAD + Palmitoyl-ACP  (cytosol)
   Genes: CP036346_1_500

17. 3-oxoacyl-[acyl-carrier-protein] synthase (n-C18:0), EC 2.3.1.179, 2.3.1.41
   H+ + Malonyl-acyl-carrierprotein- + Palmitoyl-ACP => CO2 + ACP + 3-Oxooctadecanoyl-[acyl-carrier protein]  (cytosol)
   Genes: CP036346_1_504

18. 3-oxoacyl-[acyl-carrier-protein] reductase (n-C18:0), EC 1.1.1.100
   H+ + NADPH + 3-Oxooctadecanoyl-[acyl-carrier protein] <=> NADP + R-3-Hydroxyoctadecanoyl-acyl-carrierprotein-  (cytosol)
   Genes: CP036346_1_503

19. 3-hydroxyacyl-[acyl-carrier-protein] dehydratase (n-C18:0), EC 4.2.1.59
   R-3-Hydroxyoctadecanoyl-acyl-carrierprotein- => H2O + trans-octadec-2-enoyl-[acyl-carrier protein]  (cytosol)

20. (3R)-3-Hydroxybutanoyl-[acyl-carrier-protein] hydro-lyase, EC 4.2.1.59
   (R)-3-Hydroxyoctanoyl-[acyl-carrier protein] => H2O + (2E)-Octenoyl-[acp]  (cytosol)

21. Octanoyl-[acyl-carrier protein]:malonyl-CoA C-acyltransferase(decarboxylating, oxoacyl- and enoyl-reducing), EC 1.3.1.9
   H+ + NADH + (2E)-Octenoyl-[acp] => NAD + Octanoyl-ACP  (cytosol)
   Genes: CP036346_1_500

22. Octanoyl-[acyl-carrier protein]:malonyl-[acyl-carrier-protein] C-acyltransferase (decarboxylating), EC 2.3.1.179, 2.3.1.41
   H+ + Octanoyl-ACP + Malonyl-acyl-carrierprotein- => CO2 + 3-oxodecanoyl-acp + ACP  (cytosol)
   Genes: CP036346_1_499 or CP036346_1_504

23. (3R)-3-Hydroxydecanoyl-[acyl-carrier-protein]:NADP+ oxidoreductase, EC 1.1.1.100
   H+ + NADPH + 3-oxodecanoyl-acp => NADP + (R)-3-Hydroxydecanoyl-[acyl-carrier protein]  (cytosol)
   Genes: CP036346_1_503

24. (3R)-3-Hydroxybutanoyl-[acyl-carrier-protein] hydro-lyase, EC 4.2.1.59
   (R)-3-Hydroxydecanoyl-[acyl-carrier protein] <=> H2O + (2E)-Decenoyl-[acp]  (cytosol)

25. Decanoyl-[acyl-carrier protein]:malonyl-CoA C-acyltransferase(decarboxylating, oxoacyl- and enoyl-reducing), EC 1.3.1.9
   H+ + NADH + (2E)-Decenoyl-[acp] => NAD + Decanoyl-ACP  (cytosol)
   Genes: CP036346_1_500

26. Decanoyl-[acyl-carrier protein]:malonyl-[acyl-carrier-protein] C-acyltransferase (decarboxylating), EC 2.3.1.179, 2.3.1.41
   H+ + Decanoyl-ACP + Malonyl-acyl-carrierprotein- => CO2 + 3-oxododecanoyl-acp + ACP  (cytosol)
   Genes: CP036346_1_499 or CP036346_1_504

27. (3R)-3-Hydroxydodecanoyl-[acyl-carrier-protein]:NADP+ oxidoreductase, EC 1.1.1.100
   NADP + D-3-Hydroxydodecanoyl-[acp] <=> H+ + NADPH + 3-oxododecanoyl-acp  (cytosol)
   Genes: CP036346_1_503

28. (3R)-3-Hydroxypalmitoyl-[acyl-carrier-protein] hydro-lyase, EC 4.2.1.59
   HMA <=> H2O + (2E)-Tetradecenoyl-[acp]  (cytosol)

29. Tetradecanoyl-[acyl-carrier protein]:malonyl-CoA C-acyltransferase(decarboxylating, oxoacyl- and enoyl-reducing), EC 1.3.1.9
   H+ + NADH + (2E)-Tetradecenoyl-[acp] => NAD + Myristoyl-ACP  (cytosol)
   Genes: CP036346_1_500

30. Tetradecanoyl-[acyl-carrier protein]:malonyl-[acyl-carrier-protein] C-acyltransferase (decarboxylating), EC 2.3.1.179, 2.3.1.41
   H+ + Myristoyl-ACP + Malonyl-acyl-carrierprotein- => CO2 + 3-oxohexadecanoyl-acp + ACP  (cytosol)
   Genes: CP036346_1_499 or CP036346_1_504

31. (3R)-3-Hydroxypalmitoyl-[acyl-carrier-protein]:NADP+ oxidoreductase, EC 1.1.1.100
   NADP + R-3-hydroxypalmitoyl-acyl-carrierprotein- <=> H+ + NADPH + 3-oxohexadecanoyl-acp  (cytosol)
   Genes: CP036346_1_503

32. (3R)-3-Hydroxybutanoyl-[acyl-carrier protein]:NADP+ oxidoreductase, EC 1.1.1.100
   NADP + (R)-3-Hydroxybutanoyl-[acyl-carrier protein] <=> H+ + NADPH + Acetoacetyl-ACP  (cytosol)
   Genes: CP036346_1_503

33. Acyl-[acyl-carrier-protein]:malonyl-[acyl-carrier-protein] C-acyltransferase (decarboxylating), EC 2.3.1.179, 2.3.1.41
   H+ + Malonyl-acyl-carrierprotein- + Acetyl-ACP => CO2 + Acetoacetyl-ACP + ACP  (cytosol)
   Genes: CP036346_1_499 or CP036346_1_504

34. 4-methyl-3-oxo-hexanoyl-ACP:NADP+ oxidoreductase, EC 1.1.1.100
   H+ + NADPH + 4-methyl-3-oxo-hexanoyl-ACP <=> NADP + 4-methyl-3-hydroxy-hexanoyl-ACP  (cytosol)
   Genes: CP036346_1_503

35. 6-methyl-3-oxo-octanoyl-ACP:NADP+ oxidoreductase, EC 1.1.1.100
   H+ + NADPH + 6-methyl-3-oxo-octanoyl-ACP <=> NADP + 6-methyl-3-hydroxy-octanoyl-ACP  (cytosol)
   Genes: CP036346_1_503

36. 8-methyl-3-oxo-decanoyl-ACP:NADP+ oxidoreductase, EC 1.1.1.100
   H+ + NADPH + 8-methyl-3-oxo-decanoyl-ACP <=> NADP + 8-methyl-3-hydroxy-decanoyl-ACP  (cytosol)
   Genes: CP036346_1_503

37. 10-methyl-3-oxo-dodecanoyl-ACP:NADP+ oxidoreductase, EC 1.1.1.100
   H+ + NADPH + 10-methyl-3-oxo-dodecanoyl-ACP <=> NADP + 10-methyl-3-hydroxy-dodecanoyl-ACP  (cytosol)
   Genes: CP036346_1_503

38. 12-methyl-3-oxo-tetra-decanoyl-ACP:NADP+ oxidoreductase, EC 1.1.1.100
   H+ + NADPH + 12-methyl-3-oxo-tetra-decanoyl-ACP <=> NADP + 12-methyl-3-hydroxy-tetra-decanoyl-ACP  (cytosol)
   Genes: CP036346_1_503

39. 14-methyl-3-oxo-hexa-decanoyl-ACP:NADP+ oxidoreductase, EC 1.1.1.100
   H+ + NADPH + 14-methyl-3-oxo-hexa-decanoyl-ACP <=> NADP + 14-methyl-3-hydroxy-hexa-decanoyl-ACP  (cytosol)
   Genes: CP036346_1_503

40. 5-methyl-3-oxo-hexanoyl-ACP:NADP+ oxidoreductase, EC 1.1.1.100
   H+ + NADPH + 5-methyl-3-oxo-hexanoyl-ACP <=> NADP + 5-methyl-3-hydroxy-hexanoyl-ACP  (cytosol)
   Genes: CP036346_1_503

41. 7-methyl-3-oxo-octanoyl-ACP:NADP+ oxidoreductase, EC 1.1.1.100
   H+ + NADPH + 7-methyl-3-oxo-octanoyl-ACP <=> NADP + 7-methyl-3-hydroxy-octanoyl-ACP  (cytosol)
   Genes: CP036346_1_503

42. 9-methyl-3-oxo-decanoyl-ACP:NADP+ oxidoreductase, EC 1.1.1.100
   H+ + NADPH + 9-methyl-3-oxo-decanoyl-ACP <=> NADP + 9-methyl-3-hydroxy-decanoyl-ACP  (cytosol)
   Genes: CP036346_1_503

43. 11-methyl-3-oxo-dodecanoyl-ACP:NADP+ oxidoreductase, EC 1.1.1.100
   H+ + NADPH + 11-methyl-3-oxo-dodecanoyl-ACP <=> NADP + 11-methyl-3-hydroxy-dodecanoyl-ACP  (cytosol)
   Genes: CP036346_1_503

44. 13-methyl-3-oxo-tetra-decanoyl-ACP:NADP+ oxidoreductase, EC 1.1.1.100
   H+ + NADPH + 13-methyl-3-oxo-tetra-decanoyl-ACP <=> NADP + 13-methyl-3-hydroxy-tetra-decanoyl-ACP  (cytosol)
   Genes: CP036346_1_503

45. 15-methyl-3-oxo-hexa-decanoyl-ACP:NADP+ oxidoreductase, EC 1.1.1.100
   H+ + NADPH + 15-methyl-3-oxo-hexa-decanoyl-ACP <=> NADP + 15-methyl-3-hydroxy-hexa-decanoyl-ACP  (cytosol)
   Genes: CP036346_1_503

46. 4-methyl-3-oxo-pentanoyl-ACP:NADP+ oxidoreductase, EC 1.1.1.100
   H+ + NADPH + 4-methyl-3-oxo-pentanoyl-ACP <=> NADP + 4-methyl-3-hydroxy-pentanoyl-ACP  (cytosol)
   Genes: CP036346_1_503

47. 6-methyl-3-oxo-heptanoyl-ACP:NADP+ oxidoreductase, EC 1.1.1.100
   H+ + NADPH + 6-methyl-3-oxo-heptanoyl-ACP <=> NADP + 6-methyl-3-hydroxy-heptanoyl-ACP  (cytosol)
   Genes: CP036346_1_503

48. 8-methyl-3-oxo-nonanoyl-ACP:NADP+ oxidoreductase, EC 1.1.1.100
   H+ + NADPH + 8-methyl-3-oxo-nonanoyl-ACP <=> NADP + 8-methyl-3-hydroxy-nonanoyl-ACP  (cytosol)
   Genes: CP036346_1_503

49. 10-methyl-3-oxo-undecanoyl-ACP:NADP+ oxidoreductase, EC 1.1.1.100
   H+ + NADPH + 10-methyl-3-oxo-undecanoyl-ACP <=> NADP + 10-methyl-3-hydroxy-undecanoyl-ACP  (cytosol)
   Genes: CP036346_1_503

50. 12-methyl-3-oxo-tridecanoyl-ACP:NADP+ oxidoreductase, EC 1.1.1.100
   H+ + NADPH + 12-methyl-3-oxo-tridecanoyl-ACP <=> NADP + 12-methyl-3-hydroxy-tridecanoyl-ACP  (cytosol)
   Genes: CP036346_1_503

51. 14-methyl-3-oxo-pentadecanoyl-ACP:NADP+ oxidoreductase, EC 1.1.1.100
   H+ + NADPH + 14-methyl-3-oxo-pentadecanoyl-ACP <=> NADP + 14-methyl-3-hydroxy-pentadecanoyl-ACP  (cytosol)
   Genes: CP036346_1_503

52. 3-Hydroxyoctodecanoyl-ACP:NADP+ oxidoreductase, EC 1.1.1.100
   H+ + NADPH + 3-Oxooctodecanoyl-ACP <=> NADP + 3-Hydroxyoctodecanoyl-ACP  (cytosol)
   Genes: CP036346_1_503

53. acyl-[acyl-carrier-protein]:NAD+ oxidoreductase, EC 1.3.1.9
   H+ + NADH + trans-2,3-Dehydroacyl-[acyl-carrier protein] => NAD + Acyl-[acyl-carrier protein]  (cytosol)
   Genes: CP036346_1_500

54. (3R)-3-Hydroxypalmitoyl-[acyl-carrier protein] hydro-lyase, EC 4.2.1.59
   R-3-hydroxypalmitoyl-acyl-carrierprotein- <=> H2O + 2-Hexadecenoyl-[acyl-carrier protein]  (cytosol)

55. rxn07579, EC 1.3.1.9
   H+ + NADH + (2E)-Octadecenoyl-[acp] => NAD + Stearoyl-[acyl-carrier protein]  (cytosol)
   Genes: CP036346_1_500

56. 3-oxoacyl-[acyl-carrier-protein] synthase (n-C12:1), EC 2.3.1.179, 2.3.1.41
   H+ + Malonyl-acyl-carrierprotein- + cis-dec-3-enoyl-[acyl-carrier protein] => CO2 + ACP + 3-oxo-cis-dodec-5-enoyl-[acyl-carrier protein]  (cytosol)
   Genes: CP036346_1_504

57. 3-oxoacyl-[acyl-carrier-protein] reductase (n-C12:1), EC 1.1.1.100
   H+ + NADPH + 3-oxo-cis-dodec-5-enoyl-[acyl-carrier protein] <=> NADP + (R)-3-hydroxy-cis-dodec-5-enoyl-[acyl-carrier protein]  (cytosol)
   Genes: CP036346_1_503

58. 3-hydroxyacyl-[acyl-carrier-protein] dehydratase (n-C12:1), EC 4.2.1.59
   (R)-3-hydroxy-cis-dodec-5-enoyl-[acyl-carrier protein] => H2O + trans-3-cis-5-dodecenoyl-[acyl-carrier protein]  (cytosol)

59. enoyl-[acyl-carrier-protein] reductase (NADH) (n-C12:1), EC 1.3.1.9
   H+ + NADH + trans-3-cis-5-dodecenoyl-[acyl-carrier protein] <=> NAD + cis-dodec-5-enoyl-[acyl-carrier protein]  (cytosol)
   Genes: CP036346_1_500

60. 3-oxoacyl-[acyl-carrier-protein] synthase (n-C14:1), EC 2.3.1.179, 2.3.1.41
   H+ + Malonyl-acyl-carrierprotein- + cis-dodec-5-enoyl-[acyl-carrier protein] => CO2 + ACP + 3-oxo-cis-myristol-7-eoyl-[acyl-carrier protein]  (cytosol)
   Genes: CP036346_1_504

61. 3-oxoacyl-[acyl-carrier-protein] reductase (n-C14:1), EC 1.1.1.100
   H+ + NADPH + 3-oxo-cis-myristol-7-eoyl-[acyl-carrier protein] <=> NADP + (R)-3-hydroxy-cis-myristol-7-eoyl-[acyl-carrier protein]  (cytosol)
   Genes: CP036346_1_503

62. 3-hydroxyacyl-[acyl-carrier-protein] dehydratase (n-C14:1), EC 4.2.1.59
   (R)-3-hydroxy-cis-myristol-7-eoyl-[acyl-carrier protein] => H2O + trans-3-cis-7-myristoleoyl-[acyl-carrier protein]  (cytosol)

63. enoyl-[acyl-carrier-protein] reductase (NADH) (n-C14:1), EC 1.3.1.9
   H+ + NADH + trans-3-cis-7-myristoleoyl-[acyl-carrier protein] <=> NAD + Tetradecenoyl-ACP  (cytosol)
   Genes: CP036346_1_500

64. 3-oxoacyl-[acyl-carrier-protein] synthase (n-C16:1), EC 2.3.1.179, 2.3.1.41
   H+ + Malonyl-acyl-carrierprotein- + Tetradecenoyl-ACP => CO2 + ACP + 3-oxo-cis-palm-9-eoyl-[acyl-carrier protein]  (cytosol)
   Genes: CP036346_1_504

65. 3-oxoacyl-[acyl-carrier-protein] reductase (n-C16:1), EC 1.1.1.100
   H+ + NADPH + 3-oxo-cis-palm-9-eoyl-[acyl-carrier protein] <=> NADP + (R)-3-hydroxy-cis-palm-9-eoyl-[acyl-carrier protein]  (cytosol)
   Genes: CP036346_1_503

66. 3-hydroxyacyl-[acyl-carrier-protein] dehydratase (n-C16:1), EC 4.2.1.59
   (R)-3-hydroxy-cis-palm-9-eoyl-[acyl-carrier protein] => H2O + trans-3-cis-9-palmitoleoyl-[acyl-carrier protein]  (cytosol)

67. enoyl-[acyl-carrier-protein] reductase (NADH) (n-C16:1), EC 1.3.1.9
   H+ + NADH + trans-3-cis-9-palmitoleoyl-[acyl-carrier protein] <=> NAD + Hexadecenoyl-ACP  (cytosol)
   Genes: CP036346_1_500

68. 3-oxoacyl-[acyl-carrier-protein] synthase (n-C18:1), EC 2.3.1.179, 2.3.1.41
   H+ + Malonyl-acyl-carrierprotein- + Hexadecenoyl-ACP => CO2 + ACP + 3-oxo-cis-vacc-11-enoyl-[acyl-carrier protein]  (cytosol)
   Genes: CP036346_1_504

69. 3-oxoacyl-[acyl-carrier-protein] reductase (n-C18:1), EC 1.1.1.100
   H+ + NADPH + 3-oxo-cis-vacc-11-enoyl-[acyl-carrier protein] <=> NADP + (R)-3-hydroxy-cis-vacc-11-enoyl-[acyl-carrier protein]  (cytosol)
   Genes: CP036346_1_503

70. 3-hydroxyacyl-[acyl-carrier-protein] dehydratase (n-C18:1), EC 4.2.1.59
   (R)-3-hydroxy-cis-vacc-11-enoyl-[acyl-carrier protein] => H2O + trans-3-cis-11-vacceoyl-[acyl-carrier protein]  (cytosol)

71. enoyl-[acyl-carrier-protein] reductase (NADH) (n-C18:1), EC 1.3.1.9
   H+ + NADH + trans-3-cis-11-vacceoyl-[acyl-carrier protein] <=> NAD + Octadecenoyl-ACP  (cytosol)
   Genes: CP036346_1_500

72. b-ketoacyl synthetase (Iso-C14:0), EC 2.3.1.179, 2.3.1.41
   12 H+ + 8 NADPH + 4 Malonyl-acyl-carrierprotein- + Iso-C6:0 ACP => 4 H2O + 4 CO2 + 8 NADP + 4 ACP + Iso-C14:0 ACP  (cytosol)
   Genes: CP036346_1_504

73. b-ketoacyl synthetase (Iso-C15:0), EC 2.3.1.179, 2.3.1.41
   12 H+ + 8 NADPH + 4 Malonyl-acyl-carrierprotein- + Iso-C7:0 ACP => 4 H2O + 4 CO2 + 8 NADP + 4 ACP + iso-C15:0 ACP  (cytosol)
   Genes: CP036346_1_504

74. b-ketoacyl synthetase (C15:0), EC 2.3.1.179, 2.3.1.41
   15 H+ + 10 NADPH + 5 Malonyl-acyl-carrierprotein- + Fatty Acid (n-C5:0 ACP) => 5 H2O + 5 CO2 + 10 NADP + 5 ACP + pentadecanoyl-ACP (n-C15:0ACP)  (cytosol)
   Genes: CP036346_1_504

75. b-ketoacyl synthetase (Iso-C16:0), EC 2.3.1.179, 2.3.1.41
   15 H+ + 10 NADPH + 5 Malonyl-acyl-carrierprotein- + Iso-C6:0 ACP => 5 H2O + 5 CO2 + 10 NADP + 5 ACP + Iso-C16:0 ACP  (cytosol)
   Genes: CP036346_1_504

76. b-ketoacyl synthetase (C17:0), EC 2.3.1.179, 2.3.1.41
   18 H+ + 12 NADPH + 6 Malonyl-acyl-carrierprotein- + Fatty Acid (n-C5:0 ACP) => 6 H2O + 6 CO2 + 12 NADP + 6 ACP + heptadecanoyl-ACP (n-C17:0ACP)  (cytosol)
   Genes: CP036346_1_504

Genes: CP036346_1_500, CP036346_1_503, CP036346_1_499, CP036346_1_504, CP036346_1_1387, CP036346_1_1587